# Chlorocyclohexane and chlorobenzene degradation - Neorhizobium galegae bv. orientalis HAMBI 540
KEGG pathway ngg00361
Organism: Neorhizobium galegae bv. orientalis HAMBI 540 (Prokaryotes > Bacteria > Alphaproteobacteria > Neorhizobium)
The steps and any description are KEGG's general ones. This genome's genes are matched to them by orthology.
Class: Metabolism > Xenobiotics biodegradation and metabolism

## Reactions
2,5-Dichloro-carboxymethylenebut-2-en-4-olide => 2,5-Dichloro-4-oxohex-2-enedioate. 2,5-Dichloro-carboxymethylenebut-2-en-4-olide + H2O <=> 2,5-Dichloro-4-oxohex-2-enedioate (R06835, EC 3.1.1.45). Catalysed by carboxymethylenebutenolidase: RG540_CH03140, RG540_CH30110.
Chloroacetic acid => Glycolate. Chloroacetic acid + H2O <=> Glycolate + Hydrochloric acid (R05287, EC 3.8.1.2, 3.8.1.3). Catalysed by 2-haloacid dehalogenase: RG540_PA08430, RG540_CH06050; haloacetate dehalogenase: RG540_PA06950.
cis-2-Chloro-4-carboxymethylenebut-2-en-1,4-olide => 2-Chloromaleylacetate. cis-2-Chloro-4-carboxymethylenebut-2-en-1,4-olide + H2O <=> 2-Chloromaleylacetate (R05511, EC 3.1.1.45). Catalysed by carboxymethylenebutenolidase: RG540_CH03140, RG540_CH30110.
trans-4-Carboxymethylenebut-2-en-4-olide => 2-Maleylacetate. trans-4-Carboxymethylenebut-2-en-4-olide + H2O <=> 2-Maleylacetate (R06838, EC 3.1.1.45). Catalysed by carboxymethylenebutenolidase: RG540_CH03140, RG540_CH30110.
cis-4-Carboxymethylenebut-2-en-4-olide => 2-Maleylacetate. cis-4-Carboxymethylenebut-2-en-4-olide + H2O <=> 2-Maleylacetate (R03893, EC 3.1.1.45). Catalysed by carboxymethylenebutenolidase: RG540_CH03140, RG540_CH30110.
Protoanemonin => cis-Acetylacrylate. Protoanemonin + H2O <=> cis-Acetylacrylate (R05510, EC 3.1.1.45). Catalysed by carboxymethylenebutenolidase: RG540_CH03140, RG540_CH30110.
4-Chlorocatechol => 5-Chloro-2-hydroxymuconic semialdehyde. 4-Chlorocatechol + Oxygen <=> 5-Chloro-2-hydroxymuconic semialdehyde (R05406, EC 1.13.11.2). Catalysed by catechol 2,3-dioxygenase: RG540_CH07910.
2,3,5-Trichlorodienelactone => 2,3,5-Trichloromaleylacetate. 2,3,5-Trichlorodienelactone + H2O <=> 2,3,5-Trichloromaleylacetate (R09136, EC 3.1.1.45). Catalysed by carboxymethylenebutenolidase: RG540_CH03140, RG540_CH30110.
